Microbial metabolism in diverse environments - Ensifer canadensis (part 2 of 2)
KEGG pathway ecaa01120
Organism: Ensifer canadensis (Prokaryotes > Bacteria > Alphaproteobacteria > Ensifer)
Genes are placed on KEGG's reference pathway by orthology. The organism may not use every step.

Further reactions:
  Glycerone phosphate <=> Methylglyoxal. Glycerone phosphate <=> Methylglyoxal + Orthophosphate (R01016, EC 4.2.3.3). Catalysed by methylglyoxal synthase: J3R84_18255.
  D-Fructose 6-phosphate <=> D-Erythrose 4-phosphate. D-Fructose 6-phosphate + Orthophosphate <=> Acetyl phosphate + D-Erythrose 4-phosphate + H2O (R00761, EC 4.1.2.22). Catalysed by xylulose-5-phosphate/fructose-6-phosphate phosphoketolase: J3R84_27820.
  D-Fructose 6-phosphate <=> D-Fructose 1,6-bisphosphate. Diphosphate + D-Fructose 6-phosphate <=> Orthophosphate + D-Fructose 1,6-bisphosphate (R00764, EC 2.7.1.90). Catalysed by diphosphate-dependent phosphofructokinase: J3R84_11185.
  D-Ribose 5-phosphate <=> 5-Phospho-alpha-D-ribose 1-diphosphate. ATP + D-Ribose 5-phosphate <=> AMP + 5-Phospho-alpha-D-ribose 1-diphosphate (R01049, EC 2.7.6.1). Catalysed by ribose-phosphate pyrophosphokinase: J3R84_09985, J3R84_12160.
  D-Lysine <=> 6-Amino-2-oxohexanoate. D-Lysine + 2-Oxo acid <=> 6-Amino-2-oxohexanoate + D-Amino acid (R02851, EC 2.6.1.21). Catalysed by D-alanine transaminase: J3R84_06065, J3R84_26870.
  L-Serine <=> O-Acetyl-L-serine. L-Serine + Acetyl-CoA <=> O-Acetyl-L-serine + CoA (R00586, EC 2.3.1.30). Catalysed by serine O-acetyltransferase: cysE (J3R84_06190).
  L-Serine <=> 5,10-Methylenetetrahydromethanopterin. L-Serine + 5,6,7,8-Tetrahydromethanopterin <=> 5,10-Methylenetetrahydromethanopterin + Glycine + H2O (R09099, EC 2.1.2.1). Catalysed by glycine hydroxymethyltransferase: J3R84_04640.
  2-Phospho-D-glycerate <=> 3-Phospho-D-glycerate (R01518, EC 5.4.2.11). Catalysed by 2,3-bisphosphoglycerate-dependent phosphoglycerate mutase: J3R84_18275.
  alpha-D-Glucose 6-phosphate <=> beta-D-Fructose 6-phosphate (R02740, EC 5.3.1.9). Catalysed by glucose-6-phosphate isomerase: pgi.
  Homogentisate <=> 4-Maleylacetoacetate. Homogentisate + Oxygen <=> 4-Maleylacetoacetate (R02519, EC 1.13.11.5). Catalysed by homogentisate 1,2-dioxygenase: hmgA (J3R84_15835).
  4-Maleylacetoacetate <=> 4-Fumarylacetoacetate (R03181, EC 5.2.1.2). Catalysed by maleylacetoacetate isomerase: maiA (J3R84_15820).
  Benzene-1,2,4-triol <=> 2-Maleylacetate. Benzene-1,2,4-triol + Oxygen <=> 2-Maleylacetate (R03891, EC 1.13.11.37). Catalysed by hydroxyquinol 1,2-dioxygenase: J3R84_10740, J3R84_27730.
  Benzene-1,2,4-triol <=> 3-Hydroxy-cis,cis-muconate. Benzene-1,2,4-triol + Oxygen <=> 3-Hydroxy-cis,cis-muconate (R04061, EC 1.13.11.37). Catalysed by hydroxyquinol 1,2-dioxygenase: J3R84_10740, J3R84_27730.
  3-Fumarylpyruvate <=> Fumarate + Pyruvate. 3-Fumarylpyruvate + H2O <=> Fumarate + Pyruvate (R01085, EC 3.7.1.20). Catalysed by fumarylpyruvate hydrolase: J3R84_08575.
  4-Hydroxybenzoate <=> Phenol. 4-Hydroxybenzoate <=> Phenol + CO2 (R01238, EC 4.1.1.61). Catalysed by flavin prenyltransferase: J3R84_34675, J3R84_35400, J3R84_36360.
  3,4-Dihydroxybenzoate <=> 3-Carboxy-cis,cis-muconate. 3,4-Dihydroxybenzoate + Oxygen <=> 3-Carboxy-cis,cis-muconate (R01631, EC 1.13.11.3). Catalysed by protocatechuate 3,4-dioxygenase, alpha subunit: pcaG (J3R84_22765); protocatechuate 3,4-dioxygenase, beta subunit: pcaH (J3R84_22760).
  Formate <=> CO2. Formate + NAD+ <=> H+ + CO2 + NADH (R00519, EC 1.17.1.9). Catalysed by formate dehydrogenase major subunit: fdhF (J3R84_16295), fdnG (J3R84_19845); formate dehydrogenase iron-sulfur subunit: J3R84_16300, fdxH (J3R84_19840); formate dehydrogenase subunit delta: J3R84_16285; formate dehydrogenase subunit gamma: J3R84_16305, J3R84_19835.
  4-Hydroxybenzoate <=> 3,4-Dihydroxybenzoate. 4-Hydroxybenzoate + Oxygen + NADPH + H+ <=> 3,4-Dihydroxybenzoate + NADP+ + H2O (R01298, EC 1.14.13.2). Catalysed by p-hydroxybenzoate 3-monooxygenase: pobA (J3R84_22735).
  2,3-Dihydroxytoluene <=> 2-Hydroxy-6-keto-2,4-heptadienoate. 2,3-Dihydroxytoluene + Oxygen <=> 2-Hydroxy-6-keto-2,4-heptadienoate (R04089, EC 1.13.11.2). Catalysed by catechol 2,3-dioxygenase: J3R84_03485, J3R84_32350.
  Formaldehyde <=> S-(Hydroxymethyl)glutathione. Glutathione + Formaldehyde <=> S-(Hydroxymethyl)glutathione (R06982, EC 4.4.1.22). Catalysed by S-(hydroxymethyl)glutathione synthase: gfa (J3R84_22540).
  S-(Hydroxymethyl)glutathione <=> S-Formylglutathione. S-(Hydroxymethyl)glutathione + NAD+ <=> S-Formylglutathione + NADH + H+ (R06983, EC 1.1.1.284). Catalysed by S-(hydroxymethyl)glutathione dehydrogenase / alcohol dehydrogenase: J3R84_05635, J3R84_22545, J3R84_32480.
  S-Formylglutathione <=> Formate. S-Formylglutathione + H2O <=> Formate + Glutathione (R00527, EC 3.1.2.12). Catalysed by S-formylglutathione hydrolase: fghA (J3R84_05620).
  N-Methyl-L-glutamate <=> Formaldehyde. N-Methyl-L-glutamate + Acceptor + H2O <=> L-Glutamate + Formaldehyde + Reduced acceptor (R00609, EC 1.5.99.5). Catalysed by methylglutamate dehydrogenase subunit A: J3R84_13600; methylglutamate dehydrogenase subunit B: J3R84_13595; methylglutamate dehydrogenase subunit C: J3R84_13590; methylglutamate dehydrogenase subunit D: J3R84_13585.
  D-Gluconic acid <=> 6-Phospho-D-gluconate. ATP + D-Gluconic acid <=> ADP + 6-Phospho-D-gluconate (R01737, EC 2.7.1.12). Catalysed by gluconokinase: J3R84_26570.
  2-Dehydro-3-deoxy-D-gluconate <=> (4S)-4,6-Dihydroxy-2,5-dioxohexanoate. 2-Dehydro-3-deoxy-D-gluconate + NAD+ <=> (4S)-4,6-Dihydroxy-2,5-dioxohexanoate + NADH + H+ (R01542, EC 1.1.1.127). Catalysed by 2-dehydro-3-deoxy-D-gluconate 5-dehydrogenase: kduD (J3R84_34815), kduD (J3R84_35625).
  L-Aspartate 4-semialdehyde <=> (2S,4S)-4-Hydroxy-2,3,4,5-tetrahydrodipicolinate. L-Aspartate 4-semialdehyde + Pyruvate <=> (2S,4S)-4-Hydroxy-2,3,4,5-tetrahydrodipicolinate + H2O (R10147, EC 4.3.3.7). Catalysed by 4-hydroxy-tetrahydrodipicolinate synthase: dapA (J3R84_03895), dapA (J3R84_15205), J3R84_22165, dapA (J3R84_28315), J3R84_31215, dapA (J3R84_31310), J3R84_35540, J3R84_36770.
  5-Hydroxyectoine <=> (2S,3S)-2-Acetamido-3-hydroxy-4-aminobutyrate. 5-Hydroxyectoine + H2O <=> (2S,3S)-2-Acetamido-3-hydroxy-4-aminobutyrate (R13638, EC 3.5.4.44). Catalysed by ectoine hydrolase: doeA.
  (2S,3S)-2-Acetamido-3-hydroxy-4-aminobutyrate <=> 4-Amino-L-allothreonine. (2S,3S)-2-Acetamido-3-hydroxy-4-aminobutyrate + H2O <=> 4-Amino-L-allothreonine + Acetate (R13639, EC 3.5.1.125). Catalysed by N2-acetyl-L-2,4-diaminobutanoate deacetylase: doeB.
  2-Oxohept-3-enedioate <=> 2,4-Dihydroxyhept-2-enedioate. 2-Oxohept-3-enedioate + H2O <=> 2,4-Dihydroxyhept-2-enedioate (R04132, EC 4.2.1.-). Catalysed by 2-oxo-hept-3-ene-1,7-dioate hydratase: hpaH (J3R84_25835), hpaH (J3R84_27525).
  3-Hydroxypimeloyl-CoA <=> 3-Oxopimeloyl-CoA. 3-Hydroxypimeloyl-CoA + NAD+ <=> 3-Oxopimeloyl-CoA + NADH + H+ (R05305, EC 1.1.1.35). Catalysed by 3-hydroxyacyl-CoA dehydrogenase / enoyl-CoA hydratase / 3-hydroxybutyryl-CoA epimerase: J3R84_00815; 3-hydroxyacyl-CoA dehydrogenase: J3R84_22845.
  Xanthine <=> Urate. Xanthine + NAD+ + H2O <=> Urate + NADH + H+ (R02103, EC 1.17.1.4). Catalysed by xanthine dehydrogenase molybdenum-binding subunit: J3R84_35425; xanthine dehydrogenase YagR molybdenum-binding subunit: J3R84_29790; xanthine dehydrogenase YagS FAD-binding subunit: J3R84_29785; xanthine dehydrogenase small subunit: xdhA (J3R84_12590), xdhA (J3R84_25900); xanthine dehydrogenase large subunit: xdhB (J3R84_12595), xdhB (J3R84_25895); xanthine dehydrogenase YagT iron-sulfur-binding subunit: J3R84_29780.
  5-Hydroxyisourate <=> 5-Hydroxy-2-oxo-4-ureido-2,5-dihydro-1H-imidazole-5-carboxylate. 5-Hydroxyisourate + H2O <=> 5-Hydroxy-2-oxo-4-ureido-2,5-dihydro-1H-imidazole-5-carboxylate (R06601, EC 3.5.2.17). Catalysed by 5-hydroxyisourate hydrolase: uraH (J3R84_12630), uraH (J3R84_25905).
  (S)-Allantoin <=> Allantoate. (S)-Allantoin + H2O <=> Allantoate (R02425, EC 3.5.2.5). Catalysed by allantoinase: J3R84_11510, J3R84_36345; allantoinase: puuE (J3R84_12645), puuE (J3R84_25910).
  Allantoate <=> (S)-Ureidoglycolate + Urea. Allantoate + H2O <=> (S)-Ureidoglycolate + Urea (R02422, EC 3.5.3.4). Catalysed by allantoicase: alc (J3R84_25915).
  Urea <=> HCO3- + Ammonia. Urea + 2 H2O <=> HCO3- + 2 Ammonia (R13420, EC 3.5.1.5). Catalysed by urease subunit alpha: ureC (J3R84_13510); urease subunit beta: J3R84_13525; urease subunit gamma: J3R84_13535.
  Ammonia <=> L-Glutamine. ATP + L-Glutamate + Ammonia <=> ADP + Orthophosphate + L-Glutamine (R00253, EC 6.3.1.2). Catalysed by glutamine synthetase: J3R84_01720, glnA (J3R84_06975), J3R84_11315, J3R84_13760, J3R84_14440, J3R84_26765.
  (S)-Ureidoglycine <=> (S)-Ureidoglycolate. (S)-Ureidoglycine + H2O <=> (S)-Ureidoglycolate + Ammonia (R05554, EC 3.5.3.26). Catalysed by (S)-ureidoglycine aminohydrolase: J3R84_24690.
  (S)-Allantoin <=> (R)(-)-Allantoin (R03925, EC 5.1.99.3). Catalysed by allantoin racemase: J3R84_21785, J3R84_24680, J3R84_35315.
  Urate <=> 5-Hydroxyisourate. Urate + NADH + H+ + Oxygen <=> 5-Hydroxyisourate + NAD+ + H2O (R09514, EC 1.14.13.113). Catalysed by FAD-dependent urate hydroxylase: J3R84_33475.
  Acrylic acid <=> Propenoyl-CoA. Acetyl-CoA + Acrylic acid <=> Acetate + Propenoyl-CoA (R05509, EC 2.8.3.12). Catalysed by glutaconate CoA-transferase, subunit B: J3R84_22415.
  Acrylic acid <=> Acrylamide. Acrylic acid + Ammonia <=> Acrylamide + H2O (R05551, EC 3.5.1.4). Catalysed by amidase: J3R84_10430, J3R84_35095.
  Acrylamide <=> Acrylonitrile. Acrylamide <=> Acrylonitrile + H2O (R05379, EC 4.2.1.84). Catalysed by nitrile hydratase subunit alpha: nthA (J3R84_10240); nitrile hydratase subunit beta: nthB (J3R84_10235).
  3'-Phosphoadenylyl sulfate <=> Adenylyl sulfate. 3'-Phosphoadenylyl sulfate + H2O <=> Adenylyl sulfate + Orthophosphate (R00508, EC 3.1.3.7). Catalysed by 3'(2'), 5'-bisphosphate nucleotidase: cysQ (J3R84_13605), cysQ (J3R84_37245).
  O-Succinyl-L-homoserine + Hydrogen sulfide <=> L-Homocysteine + Succinate (R01288, EC 2.5.1.48, 2.5.1.-). Catalysed by cystathionine gamma-synthase: J3R84_30450; O-succinylhomoserine sulfhydrylase: J3R84_00745.
  3-Oxoadipate <=> 2-Maleylacetate. 3-Oxoadipate + NAD+ <=> 2-Maleylacetate + NADH + H+ (R02988, EC 1.3.1.32). Catalysed by maleylacetate reductase: J3R84_10745, J3R84_27715.
  3-Oxoadipate <=> 2-Maleylacetate. 3-Oxoadipate + NADP+ <=> 2-Maleylacetate + NADPH + H+ (R02989, EC 1.3.1.32). Catalysed by maleylacetate reductase: J3R84_10745, J3R84_27715.
  Methanethiol <=> Hydrogen sulfide. Methanethiol + Oxygen + H2O <=> Hydrogen sulfide + Formaldehyde + Hydrogen peroxide (R01851, EC 1.8.3.4). Catalysed by methanethiol oxidase: J3R84_23140.
  Anthranilate <=> Anthraniloyl-CoA. ATP + Anthranilate + CoA <=> AMP + Diphosphate + Anthraniloyl-CoA (R00982, EC 6.2.1.32). Catalysed by 2-aminobenzoate-CoA ligase: J3R84_22940.
  Anthraniloyl-CoA <=> 2-Amino-5-oxocyclohex-1-enecarbonyl-CoA. Anthraniloyl-CoA + Oxygen + 2 NADH + 2 H+ <=> 2-Amino-5-oxocyclohex-1-enecarbonyl-CoA + H2O + 2 NAD+ (R03998, EC 1.14.13.40). Catalysed by anthraniloyl-CoA monooxygenase: J3R84_22870.
  Anthraniloyl-CoA <=> 2-Amino-5-oxocyclohex-1-enecarbonyl-CoA. Anthraniloyl-CoA + Oxygen + 2 NADPH + 2 H+ <=> 2-Amino-5-oxocyclohex-1-enecarbonyl-CoA + H2O + 2 NADP+ (R03999, EC 1.14.13.40). Catalysed by anthraniloyl-CoA monooxygenase: J3R84_22870.
  Nitrogen <=> Ammonia. 16 ATP + Nitrogen + 8 Reduced ferredoxin + 8 H+ + 16 H2O <=> 16 Orthophosphate + 16 ADP + 8 Oxidized ferredoxin + 2 Ammonia + Hydrogen (R05185, EC 1.18.6.1). Catalysed by nitrogenase molybdenum-iron protein alpha chain: nifD; nitrogenase iron protein NifH: nifH; nitrogenase molybdenum-iron protein beta chain: nifK.
  Thiosulfate <=> Sulfite. Thiosulfate + Cyanide ion <=> Sulfite + Thiocyanate (R01931, EC 2.8.1.1). Catalysed by thiosulfate/3-mercaptopyruvate sulfurtransferase: sseA (J3R84_07110).
  Thiosulfate <=> Tetrathionate. Tetrathionate + 2 e- <=> 2 Thiosulfate (R10150). Catalysed by tetrathionate reductase subunit B: J3R84_32365.
  D-Glucose 1-phosphate <=> UDP-glucose. UTP + D-Glucose 1-phosphate <=> Diphosphate + UDP-glucose (R00289, EC 2.7.7.9). Catalysed by UTP--glucose-1-phosphate uridylyltransferase: galU (J3R84_15105), J3R84_24430, J3R84_33600.
  UDP-glucose <=> UDP-glucuronate. UDP-glucose + H2O + 2 NAD+ <=> UDP-glucuronate + 2 NADH + 2 H+ (R00286, EC 1.1.1.22). Catalysed by UDPglucose 6-dehydrogenase: rkpK (J3R84_03975).
  O-Phospho-L-serine <=> L-Serine. O-Phospho-L-serine + H2O <=> L-Serine + Orthophosphate (R00582, EC 3.1.3.3). Catalysed by phosphoserine phosphatase: serB (J3R84_10335).
  Ethanol <=> Acetaldehyde. Ethanol + NADP+ <=> Acetaldehyde + NADPH + H+ (R00746, EC 1.1.1.2). Catalysed by alcohol dehydrogenase (NADP+): J3R84_14385.
  Ethanol <=> Acetaldehyde. Ethanol + NAD+ <=> Acetaldehyde + NADH + H+ (R00754, EC 1.1.1.1). Catalysed by alcohol dehydrogenase: J3R84_03295; S-(hydroxymethyl)glutathione dehydrogenase / alcohol dehydrogenase: J3R84_05635, J3R84_22545, J3R84_32480; alcohol dehydrogenase, propanol-preferring: adhP (J3R84_02045).
  D-Fructose 1-phosphate <=> Glycerone phosphate. D-Fructose 1-phosphate <=> Glycerone phosphate + D-Glyceraldehyde (R02568, EC 4.1.2.13). Catalysed by fructose-bisphosphate aldolase, class I: J3R84_14845; fructose-bisphosphate aldolase, class II: fba.
  alpha-D-Glucose <=> beta-D-Glucose (R01602, EC 5.1.3.3). Catalysed by aldose 1-epimerase: J3R84_16890, J3R84_22125, J3R84_36650.
  D-Glucono-1,5-lactone <=> D-Gluconic acid. D-Glucono-1,5-lactone + H2O <=> D-Gluconic acid (R01519, EC 3.1.1.17). Catalysed by gluconolactonase: J3R84_31530.
  beta-D-Glucose <=> beta-D-Glucose 6-phosphate. ATP + beta-D-Glucose <=> ADP + beta-D-Glucose 6-phosphate (R01600, EC 2.7.1.2). Catalysed by glucokinase: J3R84_18260; glucokinase: J3R84_22080.
  alpha-D-Glucose <=> alpha-D-Glucose 6-phosphate. ATP + alpha-D-Glucose <=> ADP + alpha-D-Glucose 6-phosphate (R01786, EC 2.7.1.2). Catalysed by glucokinase: J3R84_18260; glucokinase: J3R84_22080.
  D-Glucose 1-phosphate <=> alpha-D-Glucose 6-phosphate (R00959, EC 5.4.2.2). Catalysed by phosphoglucomutase: J3R84_15310.
  myo-Inositol <=> 2,4,6/3,5-Pentahydroxycyclohexanone. myo-Inositol + NAD+ <=> 2,4,6/3,5-Pentahydroxycyclohexanone + NADH + H+ (R01183, EC 1.1.1.18). Catalysed by myo-inositol 2-dehydrogenase / D-chiro-inositol 1-dehydrogenase: iolG (J3R84_12805).
  2,4,6/3,5-Pentahydroxycyclohexanone <=> 3D-3,5/4-Trihydroxycyclohexane-1,2-dione. 2,4,6/3,5-Pentahydroxycyclohexanone <=> 3D-3,5/4-Trihydroxycyclohexane-1,2-dione + H2O (R02782, EC 4.2.1.44). Catalysed by inosose dehydratase: iolE (J3R84_19485), J3R84_22070.
  3D-3,5/4-Trihydroxycyclohexane-1,2-dione <=> 5-Deoxy-D-glucuronate. 3D-3,5/4-Trihydroxycyclohexane-1,2-dione + H2O <=> 5-Deoxy-D-glucuronate (R08603, EC 3.7.1.22). Catalysed by 3D-(3,5/4)-trihydroxycyclohexane-1,2-dione acylhydrolase (decyclizing): iolD (J3R84_19490).
  5-Deoxy-D-glucuronate <=> 2-Deoxy-5-keto-D-gluconic acid (R08503, EC 5.3.1.30). Catalysed by 5-deoxy-glucuronate isomerase: iolB (J3R84_19480).
  2-Deoxy-5-keto-D-gluconic acid <=> 2-Deoxy-5-keto-D-gluconic acid 6-phosphate. 2-Deoxy-5-keto-D-gluconic acid + ATP <=> 2-Deoxy-5-keto-D-gluconic acid 6-phosphate + ADP (R05661, EC 2.7.1.92). Catalysed by 5-dehydro-2-deoxygluconokinase: iolC (J3R84_19495).
  Benzoyl phosphate <=> Benzoate. Benzoyl phosphate + H2O <=> Benzoate + Orthophosphate (R01421, EC 3.6.1.7). Catalysed by acylphosphatase: J3R84_21730.
  Pyridoxamine <=> Pyridoxal. Pyridoxamine + H2O + Oxygen <=> Pyridoxal + Ammonia + Hydrogen peroxide (R01710, EC 1.4.3.5). Catalysed by pyridoxamine 5'-phosphate oxidase: pdxH (J3R84_02710).
  Pyridoxine <=> Pyridoxal. Pyridoxine + Oxygen <=> Pyridoxal + Hydrogen peroxide (R01711, EC 1.4.3.5). Catalysed by pyridoxamine 5'-phosphate oxidase: pdxH.
  L-Homoserine <=> O-Phospho-L-homoserine. ATP + L-Homoserine <=> ADP + O-Phospho-L-homoserine (R01771, EC 2.7.1.39). Catalysed by homoserine kinase type II: J3R84_02815.
  O-Phospho-L-homoserine <=> L-Threonine. O-Phospho-L-homoserine + H2O <=> L-Threonine + Orthophosphate (R01466, EC 4.2.3.1). Catalysed by threonine synthase: thrC (J3R84_02855).
  L-Threonine <=> Glycine. L-Threonine <=> Glycine + Acetaldehyde (R00751, EC 4.1.2.48). Catalysed by threonine aldolase: J3R84_15130.
  L-Homoserine <=> L-Aspartate 4-semialdehyde. L-Homoserine + NAD+ <=> L-Aspartate 4-semialdehyde + NADH + H+ (R01773, EC 1.1.1.3). Catalysed by homoserine dehydrogenase: J3R84_06565.
  L-Homoserine <=> L-Aspartate 4-semialdehyde. L-Homoserine + NADP+ <=> L-Aspartate 4-semialdehyde + NADPH + H+ (R01775, EC 1.1.1.3). Catalysed by homoserine dehydrogenase: J3R84_06565.
  L-Homoserine <=> O-Succinyl-L-homoserine. Succinyl-CoA + L-Homoserine <=> CoA + O-Succinyl-L-homoserine (R01777, EC 2.3.1.46). Catalysed by homoserine O-succinyltransferase/O-acetyltransferase: metA (J3R84_16880).
  Pectate <=> 4-(4-Deoxy-alpha-D-gluc-4-enuronosyl)-D-galacturonate. Pectate <=> 4-(4-Deoxy-alpha-D-gluc-4-enuronosyl)-D-galacturonate + Pectate (R02361, EC 4.2.2.2). Catalysed by pectate lyase: J3R84_29020.
  L-Rhamnose <=> L-Rhamnulose (R02437, EC 5.3.1.14). Catalysed by L-rhamnose isomerase / sugar isomerase: rhaI (J3R84_01290).
  (S)-Lactaldehyde <=> (S)-Lactate. (S)-Lactaldehyde + NAD+ + H2O <=> (S)-Lactate + NADH + H+ (R01446, EC 1.2.1.22). Catalysed by lactaldehyde dehydrogenase / glycolaldehyde dehydrogenase: J3R84_34045.
  epsilon-Caprolactone <=> 6-Hydroxyhexanoic acid. epsilon-Caprolactone + H2O <=> 6-Hydroxyhexanoic acid (R03751, EC 3.1.1.17). Catalysed by gluconolactonase: J3R84_31530.
  4-Hydroxyphenylacetate <=> 3,4-Dihydroxyphenylacetate. 4-Hydroxyphenylacetate + Oxygen + NADH + H+ <=> 3,4-Dihydroxyphenylacetate + NAD+ + H2O (R02698, EC 1.14.14.9). Catalysed by 4-hydroxyphenylacetate 3-monooxygenase: J3R84_27445.
  N-Succinyl-LL-2,6-diaminoheptanedioate <=> LL-2,6-Diaminoheptanedioate. N-Succinyl-LL-2,6-diaminoheptanedioate + H2O <=> Succinate + LL-2,6-Diaminoheptanedioate (R02734, EC 3.5.1.18). Catalysed by succinyl-diaminopimelate desuccinylase: dapE (J3R84_00315).
  LL-2,6-Diaminoheptanedioate <=> meso-2,6-Diaminoheptanedioate (R02735, EC 5.1.1.7). Catalysed by diaminopimelate epimerase: dapF (J3R84_17055).
  meso-2,6-Diaminoheptanedioate <=> L-Lysine. meso-2,6-Diaminoheptanedioate <=> L-Lysine + CO2 (R00451, EC 4.1.1.20). Catalysed by diaminopimelate decarboxylase: lysA (J3R84_14185), lysA (J3R84_33815).
  L-Fuculose 1-phosphate <=> (S)-Lactaldehyde + Glycerone phosphate. L-Fuculose 1-phosphate <=> Glycerone phosphate + (S)-Lactaldehyde (R02262, EC 4.1.2.17). Catalysed by L-fuculose-phosphate aldolase: J3R84_26575.
  2-Carboxy-2,5-dihydro-5-oxofuran-2-acetate <=> 3-Carboxy-cis,cis-muconate (R03307, EC 5.5.1.2). Catalysed by 3-carboxy-cis,cis-muconate cycloisomerase: J3R84_22770.
  2-Carboxy-2,5-dihydro-5-oxofuran-2-acetate <=> 2-Oxo-2,3-dihydrofuran-5-acetate. 2-Carboxy-2,5-dihydro-5-oxofuran-2-acetate <=> 2-Oxo-2,3-dihydrofuran-5-acetate + CO2 (R03470, EC 4.1.1.44). Catalysed by 4-carboxymuconolactone decarboxylase: pcaC (J3R84_22755), J3R84_32045.
  3-Hydroxy-3-(4-methylpent-3-en-1-yl)glutaryl-CoA <=> 7-Methyl-3-oxo-6-octenoyl-CoA. 3-Hydroxy-3-(4-methylpent-3-en-1-yl)glutaryl-CoA <=> 7-Methyl-3-oxo-6-octenoyl-CoA + Acetate (R08090, EC 4.1.3.4). Catalysed by hydroxymethylglutaryl-CoA lyase: J3R84_26520.
  (2E)-5-Methylhexa-2,4-dienoyl-CoA <=> 3-Hydroxy-5-methylhex-4-enoyl-CoA. (2E)-5-Methylhexa-2,4-dienoyl-CoA + H2O <=> 3-Hydroxy-5-methylhex-4-enoyl-CoA (R08093, EC 4.2.1.17). Catalysed by enoyl-CoA hydratase: J3R84_19575; 3-hydroxyacyl-CoA dehydrogenase / enoyl-CoA hydratase / 3-hydroxybutyryl-CoA epimerase: J3R84_00815.
  3-Hydroxy-5-methylhex-4-enoyl-CoA <=> 5-Methyl-3-oxo-4-hexenoyl-CoA. 3-Hydroxy-5-methylhex-4-enoyl-CoA + NAD+ <=> 5-Methyl-3-oxo-4-hexenoyl-CoA + NADH + H+ (R08094, EC 1.1.1.35). Catalysed by 3-hydroxyacyl-CoA dehydrogenase / enoyl-CoA hydratase / 3-hydroxybutyryl-CoA epimerase: J3R84_00815.
  2-Chloromaleylacetate <=> 2-Maleylacetate. 2-Chloromaleylacetate + NADH <=> 2-Maleylacetate + NAD+ + Cl- (R05355, EC 1.3.1.32). Catalysed by maleylacetate reductase: J3R84_10745, J3R84_27715.
  2-Aminoethylphosphonate <=> Phosphonoacetaldehyde. 2-Aminoethylphosphonate + Pyruvate <=> Phosphonoacetaldehyde + L-Alanine (R04152, EC 2.6.1.37). Catalysed by 2-aminoethylphosphonate-pyruvate transaminase: J3R84_34375.
  O-Phospho-L-serine <=> 3-Phosphonooxypyruvate. O-Phospho-L-serine + 2-Oxoglutarate <=> 3-Phosphonooxypyruvate + L-Glutamate (R04173, EC 2.6.1.52). Catalysed by phosphoserine aminotransferase: J3R84_14625.
  2,3,4,5-Tetrahydrodipicolinate <=> (2S,4S)-4-Hydroxy-2,3,4,5-tetrahydrodipicolinate. 2,3,4,5-Tetrahydrodipicolinate + NAD+ + H2O <=> (2S,4S)-4-Hydroxy-2,3,4,5-tetrahydrodipicolinate + NADH + H+ (R04198, EC 1.17.1.8). Catalysed by 4-hydroxy-tetrahydrodipicolinate reductase: dapB (J3R84_18270), J3R84_28310.
  2,3,4,5-Tetrahydrodipicolinate <=> (2S,4S)-4-Hydroxy-2,3,4,5-tetrahydrodipicolinate. 2,3,4,5-Tetrahydrodipicolinate + NADP+ + H2O <=> (2S,4S)-4-Hydroxy-2,3,4,5-tetrahydrodipicolinate + NADPH + H+ (R04199, EC 1.17.1.8). Catalysed by 4-hydroxy-tetrahydrodipicolinate reductase: dapB, J3R84_28310.
  Protoanemonin <=> cis-Acetylacrylate. Protoanemonin + H2O <=> cis-Acetylacrylate (R05510, EC 3.1.1.45). Catalysed by carboxymethylenebutenolidase: J3R84_02050.
  2-Bromomaleylacetate <=> 2-Maleylacetate. 2-Bromomaleylacetate + NADH + H+ <=> 2-Maleylacetate + NAD+ + Bromide (R07781, EC 1.3.1.32). Catalysed by maleylacetate reductase: J3R84_10745, J3R84_27715.
  2,3,4,5-Tetrahydrodipicolinate <=> N-Succinyl-2-L-amino-6-oxoheptanedioate. Succinyl-CoA + 2,3,4,5-Tetrahydrodipicolinate + H2O <=> CoA + N-Succinyl-2-L-amino-6-oxoheptanedioate (R04365, EC 2.3.1.117). Catalysed by 2,3,4,5-tetrahydropyridine-2,6-dicarboxylate N-succinyltransferase: dapD (J3R84_00360).
  N-Succinyl-LL-2,6-diaminoheptanedioate <=> N-Succinyl-2-L-amino-6-oxoheptanedioate. N-Succinyl-LL-2,6-diaminoheptanedioate + 2-Oxoglutarate <=> N-Succinyl-2-L-amino-6-oxoheptanedioate + L-Glutamate (R04475, EC 2.6.1.17). Catalysed by acetylornithine/N-succinyldiaminopimelate aminotransferase: J3R84_00720.
  cis-4-Carboxymethylenebut-2-en-4-olide <=> 2-Maleylacetate. cis-4-Carboxymethylenebut-2-en-4-olide + H2O <=> 2-Maleylacetate (R03893, EC 3.1.1.45). Catalysed by carboxymethylenebutenolidase: J3R84_02050.
  3-Sulfocatechol <=> 2-Hydroxymuconate. 3-Sulfocatechol + Oxygen + H2O <=> 2-Hydroxymuconate + Sulfite (R07795, EC 1.13.11.2). Catalysed by catechol 2,3-dioxygenase: J3R84_03485, J3R84_32350.
  Chloroacetaldehyde <=> Chloroacetic acid. Chloroacetaldehyde + NAD+ + H2O <=> Chloroacetic acid + NADH + H+ (R05286, EC 1.2.1.3). Catalysed by aldehyde dehydrogenase (NAD+): J3R84_13705, J3R84_21935, J3R84_25600, J3R84_34105, J3R84_34775.
  Chloroacetic acid <=> Glycolate. Chloroacetic acid + H2O <=> Glycolate + Hydrochloric acid (R05287, EC 3.8.1.2, 3.8.1.3). Catalysed by 2-haloacid dehalogenase: J3R84_03285; haloacetate dehalogenase: J3R84_30080.
  trans-3-Chloro-2-propene-1-ol <=> trans-3-Chloroallyl aldehyde. trans-3-Chloro-2-propene-1-ol + NAD+ <=> trans-3-Chloroallyl aldehyde + NADH + H+ (R05233, EC 1.1.1.1). Catalysed by alcohol dehydrogenase: J3R84_03295; S-(hydroxymethyl)glutathione dehydrogenase / alcohol dehydrogenase: J3R84_05635, J3R84_22545, J3R84_32480; alcohol dehydrogenase, propanol-preferring: adhP.
  trans-3-Chloroallyl aldehyde <=> trans-3-Chloroacrylic acid. trans-3-Chloroallyl aldehyde + H2O <=> trans-3-Chloroacrylic acid + 2 H+ (R05237, EC 1.2.1.3). Catalysed by aldehyde dehydrogenase (NAD+): J3R84_13705, J3R84_21935, J3R84_25600, J3R84_34105, J3R84_34775.
  cis-3-Chloro-2-propene-1-ol <=> cis-3-Chloroallyl aldehyde. cis-3-Chloro-2-propene-1-ol + NAD+ <=> cis-3-Chloroallyl aldehyde + NADH + H+ (R05234, EC 1.1.1.1). Catalysed by alcohol dehydrogenase: J3R84_03295; S-(hydroxymethyl)glutathione dehydrogenase / alcohol dehydrogenase: J3R84_05635, J3R84_22545, J3R84_32480; alcohol dehydrogenase, propanol-preferring: adhP.
  cis-3-Chloroallyl aldehyde <=> cis-3-Chloroacrylic acid. cis-3-Chloroallyl aldehyde + H2O <=> cis-3-Chloroacrylic acid + 2 H+ (R05238, EC 1.2.1.3). Catalysed by aldehyde dehydrogenase (NAD+): J3R84_13705, J3R84_21935, J3R84_25600, J3R84_34105, J3R84_34775.
  Nitrobenzene <=> Nitrosobenzene. Nitrobenzene + NADPH + H+ <=> Nitrosobenzene + NADP+ + H2O (R05401, EC 1.7.1.16). Catalysed by nitrobenzene nitroreductase: J3R84_25755.
  Nitrosobenzene <=> Hydroxylaminobenzene. Nitrosobenzene + NADPH + H+ <=> Hydroxylaminobenzene + NADP+ (R05400, EC 1.7.1.16). Catalysed by nitrobenzene nitroreductase: J3R84_25755.
  3-Vinylcatechol <=> 2-Hydroxy-6-oxoocta-2,4,7-trienoate. 3-Vinylcatechol + Oxygen <=> 2-Hydroxy-6-oxoocta-2,4,7-trienoate (R05404, EC 1.13.11.2). Catalysed by catechol 2,3-dioxygenase: J3R84_03485, J3R84_32350.
  Phenylacetaldehyde <=> Phenylacetic acid. Phenylacetaldehyde + NAD+ + H2O <=> Phenylacetic acid + NADH + H+ (R02536, EC 1.2.1.39). Catalysed by phenylacetaldehyde dehydrogenase: J3R84_35270.
  3-(3-Hydroxyphenyl)propanoic acid <=> 3-(2,3-Dihydroxyphenyl)propanoate. 3-(3-Hydroxyphenyl)propanoic acid + Oxygen + NADH + H+ <=> 3-(2,3-Dihydroxyphenyl)propanoate + H2O + NAD+ (R06786, EC 1.14.13.127). Catalysed by 3-(3-hydroxy-phenyl)propionate hydroxylase: J3R84_27720.
  Phenylpropanoate <=> cis-3-(Carboxy-ethyl)-3,5-cyclo-hexadiene-1,2-diol. Phenylpropanoate + Oxygen + NADH + H+ <=> cis-3-(Carboxy-ethyl)-3,5-cyclo-hexadiene-1,2-diol + NAD+ (R06782, EC 1.14.12.19). Catalysed by 3-phenylpropionate/trans-cinnamate dioxygenase ferredoxin reductase component: J3R84_02170, J3R84_23500, J3R84_32470; 3-phenylpropionate/trans-cinnamate dioxygenase ferredoxin component: J3R84_23495, J3R84_32460.
  4-Chlorocatechol <=> 5-Chloro-2-hydroxymuconic semialdehyde. 4-Chlorocatechol + Oxygen <=> 5-Chloro-2-hydroxymuconic semialdehyde (R05406, EC 1.13.11.2). Catalysed by catechol 2,3-dioxygenase: J3R84_03485, J3R84_32350.
  Lactoyl-CoA <=> (S)-Lactate. Lactoyl-CoA + Acetate <=> (S)-Lactate + Acetyl-CoA (R05508, EC 2.8.3.1). Catalysed by propionate CoA-transferase: J3R84_17485.
  cis-2-Chloro-4-carboxymethylenebut-2-en-1,4-olide <=> 2-Chloromaleylacetate. cis-2-Chloro-4-carboxymethylenebut-2-en-1,4-olide + H2O <=> 2-Chloromaleylacetate (R05511, EC 3.1.1.45). Catalysed by carboxymethylenebutenolidase: J3R84_02050.
  trans-4-Carboxymethylenebut-2-en-4-olide <=> 2-Maleylacetate. trans-4-Carboxymethylenebut-2-en-4-olide + H2O <=> 2-Maleylacetate (R06838, EC 3.1.1.45). Catalysed by carboxymethylenebutenolidase: J3R84_02050.
  Biuret <=> Urea-1-carboxylate. Biuret + H2O <=> Urea-1-carboxylate + Ammonia (R05563, EC 3.5.1.84). Catalysed by biuret amidohydrolase: J3R84_11730.
  D-Mannonate <=> 2-Dehydro-3-deoxy-D-gluconate. D-Mannonate <=> 2-Dehydro-3-deoxy-D-gluconate + H2O (R05606, EC 4.2.1.8). Catalysed by mannonate dehydratase: uxuA (J3R84_20535), J3R84_20565.
  2,5-Dichloro-carboxymethylenebut-2-en-4-olide <=> 2,5-Dichloro-4-oxohex-2-enedioate. 2,5-Dichloro-carboxymethylenebut-2-en-4-olide + H2O <=> 2,5-Dichloro-4-oxohex-2-enedioate (R06835, EC 3.1.1.45). Catalysed by carboxymethylenebutenolidase: J3R84_02050.
  2,5-Dichloro-4-oxohex-2-enedioate <=> 2-Chloro-3-oxoadipate. 2,5-Dichloro-4-oxohex-2-enedioate + 2 NADH + 2 H+ <=> 2-Chloro-3-oxoadipate + Hydrochloric acid + 2 NAD+ (R06848, EC 1.3.1.32). Catalysed by maleylacetate reductase: J3R84_10745, J3R84_27715.
  4-Hydroxyphenacyl alcohol <=> 4-Hydroxybenzoate. 4-Hydroxyphenacyl alcohol + Oxygen <=> 4-Hydroxybenzoate + Formate (R01305, EC 1.13.11.41). Catalysed by 2,4'-dihydroxyacetophenone dioxygenase: J3R84_08120.
  1-Hydroxymethylnaphthalene <=> 1-Naphthaldehyde. 1-Hydroxymethylnaphthalene + NAD+ <=> 1-Naphthaldehyde + NADH + H+ (R06917, EC 1.1.1.1). Catalysed by alcohol dehydrogenase: J3R84_03295; S-(hydroxymethyl)glutathione dehydrogenase / alcohol dehydrogenase: J3R84_05635, J3R84_22545, J3R84_32480; alcohol dehydrogenase, propanol-preferring: adhP.
  (2-Naphthyl)methanol <=> 2-Naphthaldehyde. (2-Naphthyl)methanol + NAD+ <=> 2-Naphthaldehyde + NADH + H+ (R06927, EC 1.1.1.1). Catalysed by alcohol dehydrogenase: J3R84_03295; S-(hydroxymethyl)glutathione dehydrogenase / alcohol dehydrogenase: J3R84_05635, J3R84_22545, J3R84_32480; alcohol dehydrogenase, propanol-preferring: adhP.
  Phenylacetonitrile <=> 2-Phenylacetamide. Phenylacetonitrile + H2O <=> 2-Phenylacetamide (R07854, EC 4.2.1.84). Catalysed by nitrile hydratase subunit alpha: nthA; nitrile hydratase subunit beta: nthB.
  2-Phenylacetamide <=> Phenylacetic acid. 2-Phenylacetamide + H2O <=> Phenylacetic acid + Ammonia (R02540, EC 3.5.1.4). Catalysed by amidase: J3R84_10430, J3R84_35095.
  Bromoxynil <=> 3,5-Dibromo-4-hydroxybenzamide. Bromoxynil + H2O <=> 3,5-Dibromo-4-hydroxybenzamide (R07780, EC 4.2.1.84). Catalysed by nitrile hydratase subunit alpha: nthA; nitrile hydratase subunit beta: nthB.
  Benzonitrile <=> Benzamide. Benzonitrile + H2O <=> Benzamide (R05596, EC 4.2.1.84). Catalysed by nitrile hydratase subunit alpha: nthA; nitrile hydratase subunit beta: nthB.
  Benzamide <=> Benzoate. Benzamide + H2O <=> Benzoate + Ammonia (R05590, EC 3.5.1.4). Catalysed by amidase: J3R84_10430, J3R84_35095.
  Trinitrotoluene <=> 4-Hydroxylamino-2,6-dinitrotoluene. Trinitrotoluene + 2 NADPH + 2 H+ <=> 4-Hydroxylamino-2,6-dinitrotoluene + 2 NADP+ + H2O (R08014, EC 1.-.-.-). Catalysed by N-ethylmaleimide reductase: J3R84_07420.
  Trinitrotoluene <=> 4-Hydroxylamino-2,6-dinitrotoluene. Trinitrotoluene + 2 NADH + 2 H+ <=> 4-Hydroxylamino-2,6-dinitrotoluene + 2 NAD+ + H2O (R08017, EC 1.-.-.-). Catalysed by N-ethylmaleimide reductase: J3R84_07420.
  Trinitrotoluene <=> 2-Hydroxylamino-4,6-dinitrotoluene. Trinitrotoluene + 2 NADH + 2 H+ <=> 2-Hydroxylamino-4,6-dinitrotoluene + 2 NAD+ + H2O (R08042, EC 1.-.-.-). Catalysed by N-ethylmaleimide reductase: J3R84_07420.
  5-Fluoromuconolactone <=> 2-Maleylacetate. 5-Fluoromuconolactone + H2O <=> 2-Maleylacetate + Hydrofluoric acid (R08120, EC 3.1.1.45). Catalysed by carboxymethylenebutenolidase: J3R84_02050.
  4-Fluoromuconolactone <=> 2-Maleylacetate. 4-Fluoromuconolactone + H2O <=> 2-Maleylacetate + Hydrofluoric acid (R08121, EC 3.1.1.45). Catalysed by carboxymethylenebutenolidase: J3R84_02050.
  L-Fucose <=> L-Fucono-1,5-lactone. L-Fucose + NAD+ <=> L-Fucono-1,5-lactone + NADH + H+ (R08926, EC 1.1.1.122). Catalysed by D-threo-aldose 1-dehydrogenase: J3R84_17785.
  L-Fuconate <=> 2-Dehydro-3-deoxy-L-fuconate. L-Fuconate <=> 2-Dehydro-3-deoxy-L-fuconate + H2O (R03688, EC 4.2.1.68). Catalysed by L-fuconate dehydratase: J3R84_24955.
  2-Dehydro-3-deoxy-L-fuconate <=> 2,4-Diketo-3-deoxy-L-fuconate. 2-Dehydro-3-deoxy-L-fuconate + NAD+ <=> 2,4-Diketo-3-deoxy-L-fuconate + NADH + H+ (R10690, EC 1.1.1.434). Catalysed by 2-dehydro-3-deoxy-L-fuconate 4-dehydrogenase: J3R84_24965.
  2,3,5-Trichlorodienelactone <=> 2,3,5-Trichloromaleylacetate. 2,3,5-Trichlorodienelactone + H2O <=> 2,3,5-Trichloromaleylacetate (R09136, EC 3.1.1.45). Catalysed by carboxymethylenebutenolidase: J3R84_02050.
  2,3,5-Trichloromaleylacetate <=> 2,4-Dichloro-3-oxoadipate. 2,3,5-Trichloromaleylacetate + 2 NADH + 2 H+ <=> 2,4-Dichloro-3-oxoadipate + 2 NAD+ + Hydrochloric acid (R09137, EC 1.3.1.32). Catalysed by maleylacetate reductase: J3R84_10745, J3R84_27715.
  2,3,5-Trichloromaleylacetate <=> 2,4-Dichloro-3-oxoadipate. 2,3,5-Trichloromaleylacetate + 2 NADPH + 2 H+ <=> 2,4-Dichloro-3-oxoadipate + 2 NADP+ + Hydrochloric acid (R09138, EC 1.3.1.32). Catalysed by maleylacetate reductase: J3R84_10745, J3R84_27715.
  3-Chloro-2-methyldienelactone <=> 3-Chloro-2-methylmaleylacetate. 3-Chloro-2-methyldienelactone + H2O <=> 3-Chloro-2-methylmaleylacetate (R09220, EC 3.1.1.45). Catalysed by carboxymethylenebutenolidase: J3R84_02050.
  2-Chloro-5-methyl-cis-dienelactone <=> 2-Chloro-5-methylmaleylacetate. 2-Chloro-5-methyl-cis-dienelactone + H2O <=> 2-Chloro-5-methylmaleylacetate (R09222, EC 3.1.1.45). Catalysed by carboxymethylenebutenolidase: J3R84_02050.
  2-Chloro-5-methylmaleylacetate <=> 5-Methylmaleylacetate. 2-Chloro-5-methylmaleylacetate + NADH + H+ <=> 5-Methylmaleylacetate + NAD+ + Hydrochloric acid (R09223, EC 1.3.1.32). Catalysed by maleylacetate reductase: J3R84_10745, J3R84_27715.
  5-Methylmaleylacetate <=> 2-Methyl-3-oxoadipate. 5-Methylmaleylacetate + NADH + H+ <=> 2-Methyl-3-oxoadipate + NAD+ (R09224, EC 1.3.1.32). Catalysed by maleylacetate reductase: J3R84_10745, J3R84_27715.
  1D-chiro-Inositol <=> 1-Keto-D-chiro-inositol. 1D-chiro-Inositol + NAD+ <=> 1-Keto-D-chiro-inositol + NADH + H+ (R09951, EC 1.1.1.369). Catalysed by myo-inositol 2-dehydrogenase / D-chiro-inositol 1-dehydrogenase: iolG.
  1-Keto-D-chiro-inositol <=> 2,4,6/3,5-Pentahydroxycyclohexanone (R09952, EC 5.3.99.11). Catalysed by 2-keto-myo-inositol isomerase: J3R84_23455.
  Methanesulfonic acid <=> Sulfite. Methanesulfonic acid + Reduced FMN + Oxygen <=> FMN + Sulfite + H2O + Formaldehyde (R10206, EC 1.14.14.34, 1.14.14.5). Catalysed by alkanesulfonate monooxygenase: ssuD (J3R84_25080), J3R84_32630.

Other genes on the map:
  kduI (J3R84_34820): 5-dehydro-4-deoxy-D-glucuronate isomerase [K01815; EC 5.3.1.17]
  kduI (J3R84_35630): 5-dehydro-4-deoxy-D-glucuronate isomerase [K01815; EC 5.3.1.17]
  J3R84_00535: RbsD/FucU family protein [K02431; EC 5.1.3.29]
  J3R84_25595: RbsD/FucU family protein [K02431; EC 5.1.3.29]
  J3R84_07945: (2Fe-2S)-binding protein [K04755]
  J3R84_25935: 2Fe-2S iron-sulfur cluster binding domain-containing protein [K04755]
  J3R84_30650: p-hydroxycinnamoyl CoA hydratase/lyase [K18383; EC 4.1.2.61]
  J3R84_35655: cupin domain-containing protein [K26933; EC 4.2.99.25]

Modules complete in this genome:
  Pentose phosphate pathway (Pentose phosphate cycle) (M00004)
  Pentose phosphate pathway, oxidative phase, glucose-6P => ribulose-5P (M00006)
  Pentose phosphate pathway, non-oxidative phase, fructose-6P => ribose-5P (M00007)
  Entner-Doudoroff pathway, glucose-6P => glyceraldehyde-3P + pyruvate (M00008)
  Denitrification, nitrate => nitrogen (M00529)
  Assimilatory nitrate reduction, nitrate => ammonia (M00531)
  Phosphate acetyltransferase-acetate kinase pathway, acetyl-CoA => acetate (M00579)
  CAM (Crassulacean acid metabolism), light (M00169)
  Nitrogen fixation, nitrogen => ammonia (M00175)
  Ectoine degradation, ectoine => aspartate (M00919)

Related pathways:
  Glycolysis / Gluconeogenesis; Citrate cycle (TCA cycle); Pentose phosphate pathway; Fructose and mannose metabolism; Ascorbate and aldarate metabolism; Purine metabolism; Glycine, serine and threonine metabolism; Lysine biosynthesis; Lysine degradation; Tyrosine metabolism; Phenylalanine metabolism; Chlorocyclohexane and chlorobenzene degradation; Benzoate degradation; Fluorobenzoate degradation; Phosphonate and phosphinate metabolism; Inositol phosphate metabolism; Pyruvate metabolism; Xylene degradation; Toluene degradation; Chloroalkane and chloroalkene degradation; Naphthalene degradation; Aminobenzoate degradation; Glyoxylate and dicarboxylate metabolism; Nitrotoluene degradation; Styrene degradation; Methane metabolism; Carbon fixation by Calvin cycle; Other carbon fixation pathways; Vitamin B6 metabolism; Nicotinate and nicotinamide metabolism; Atrazine degradation; Pinene, camphor and geraniol degradation; Nitrogen metabolism; Sulfur metabolism; Caprolactam degradation
